One subsystem of AGORA2 Lactobacillus gasseri K7, a genome-scale metabolic model of Lactobacillus gasseri K7, version 2.01: 7 reactions and 10 genes.
Reactions are grouped by the subsystem they have in other AGORA2 strains.

1. 4-Hydroxy-L-threonine synthase, EC 4.2.3.1
   H2O + O-Phospho-4-hydroxy-L-threonine → 4-Hydroxy-L-threonine + phosphate  (cytoplasm)
   Genes: WP_020807892.1 or LK7_RS05200

2. Erythrose 4-phosphate dehydrogenase, EC 1.2.1.72
   D-Erythrose 4-phosphate + H2O + NAD+ ⇌ 4-Phospho-D-erythronate + 2 H+ + NADH  (cytoplasm)
   Genes: 1334627.3.221.peg

3. Pyridoxamine Kinase, EC 2.7.1.35
   ATP + Pyridoxamine → ADP + H+ + Pyridoxamine 5-phosphate  (cytoplasm)
   Genes: LK7_RS04300 or WP_020807890.1 or LK7_RS05210

4. Pyridoxamine 5-Phosphate Oxidase, EC 1.4.3.5
   H2O + O2 + Pyridoxamine 5-phosphate → Hydrogen peroxide + Ammonium + Pyridoxal 5-phosphate  (cytoplasm)
   Genes: WP_003649099.1 or LK7_RS05755 or LK7_RS02695

5. Pyridoxal Kinase, EC 2.7.1.35
   ATP + Pyridoxal → ADP + H+ + Pyridoxal 5-phosphate  (cytoplasm)
   Genes: 1334627.3.606_11.peg

6. Pyridoxine Kinase, EC 2.7.1.35
   ATP + Pyridoxine → ADP + H+ + Pyridoxine 5-phosphate  (cytoplasm)
   Genes: LK7_RS04300 or LK7_RS05210 or WP_020807890.1

7. pyridoxine 5-phosphate oxidase (anaerboic, EC 1.4.3.5
   NAD+ + Pyridoxine 5-phosphate → H+ + NADH + Pyridoxal 5-phosphate  (cytoplasm)

Subsystem: Vitamin B6 metabolism